Pathway: Carbon fixation in photosynthetic organisms - Helicobacter pylori OK310
KEGG pathway hpyl00710
Organism: Helicobacter pylori OK310 (Prokaryotes > Bacteria > Campylobacterota > Helicobacter)
The steps and any description are KEGG's general ones. This genome's genes are matched to them by orthology.
Class: Metabolism > Energy metabolism

[Reductive pentose phosphate cycle (Calvin cycle) (module M00165, partly present)]
Step 1: CO2 + D-Ribulose 1,5-bisphosphate => 3-Phospho-D-glycerate. Reaction R00024. No gene is listed for this step.
Step 2: 3-Phospho-D-glycerate => 3-Phospho-D-glyceroyl phosphate. ATP + 3-Phospho-D-glycerate <=> ADP + 3-Phospho-D-glyceroyl phosphate (R01512, EC 2.7.2.3). Catalysed by phosphoglycerate kinase: pgk (HPOK310_0056).
Step 3: 3-Phospho-D-glyceroyl phosphate => D-Glyceraldehyde 3-phosphate. D-Glyceraldehyde 3-phosphate + Orthophosphate + NAD+ <=> 3-Phospho-D-glyceroyl phosphate + NADH + H+ (R01061, EC 1.2.1.12). Catalysed by glyceraldehyde 3-phosphate dehydrogenase (phosphorylating): gap_2 (HPOK310_0055), gap_1 (HPOK310_0871).
Step 4: D-Glyceraldehyde 3-phosphate <=> Glycerone phosphate (R01015, EC 5.3.1.1). Catalysed by triosephosphate isomerase (TIM): tpiA (HPOK310_0199).
Step 5: D-Glyceraldehyde 3-phosphate + Glycerone phosphate => D-Fructose 1,6-bisphosphate. D-Fructose 1,6-bisphosphate <=> Glycerone phosphate + D-Glyceraldehyde 3-phosphate (R01068, EC 4.1.2.13). Catalysed by fructose-bisphosphate aldolase, class II: fba (HPOK310_0182).
Step 6: D-Fructose 1,6-bisphosphate => D-Fructose 6-phosphate. D-Fructose 1,6-bisphosphate + H2O <=> D-Fructose 6-phosphate + Orthophosphate (R00762, EC 3.1.3.11). Catalysed by fructose-1,6-bisphosphatase I: fbp (HPOK310_1436).
Step 7: D-Fructose 6-phosphate + D-Glyceraldehyde 3-phosphate <=> D-Erythrose 4-phosphate + D-Xylulose 5-phosphate (R01067, EC 2.2.1.1). Catalysed by transketolase: tktA (HPOK310_0364).
Step 8: D-Erythrose 4-phosphate + Glycerone phosphate => Sedoheptulose 1,7-bisphosphate. Sedoheptulose 1,7-bisphosphate <=> Glycerone phosphate + D-Erythrose 4-phosphate (R01829, EC 4.1.2.13). Catalysed by fructose-bisphosphate aldolase, class II: fba.
Step 9: From the product of step 7: D-Erythrose 4-phosphate + D-Fructose 6-phosphate => Sedoheptulose 7-phosphate + D-Glyceraldehyde 3-phosphate. Sedoheptulose 7-phosphate + D-Glyceraldehyde 3-phosphate <=> D-Erythrose 4-phosphate + D-Fructose 6-phosphate (R08575, EC 2.2.1.2). Catalysed by transaldolase: tal (HPOK310_1344).
Step 10: From the product of step 8: Sedoheptulose 1,7-bisphosphate => Sedoheptulose 7-phosphate. Reaction R01845. No gene is listed for this step.
Step 11: Sedoheptulose 7-phosphate + D-Glyceraldehyde 3-phosphate <=> D-Ribose 5-phosphate + D-Xylulose 5-phosphate (R01641, EC 2.2.1.1). Catalysed by transketolase: tktA.
Step 12: D-Ribose 5-phosphate <=> D-Ribulose 5-phosphate (R01056, EC 5.3.1.6). Catalysed by ribose 5-phosphate isomerase B: rpiB (HPOK310_0762).
Step 13: From the product of step 11: D-Xylulose 5-phosphate => D-Ribulose 5-phosphate. D-Ribulose 5-phosphate <=> D-Xylulose 5-phosphate (R01529, EC 5.1.3.1). Catalysed by ribulose-phosphate 3-epimerase: rpe (HPOK310_1435).
Step 14: D-Ribulose 5-phosphate => D-Ribulose 1,5-bisphosphate. Reaction R01523. No gene is listed for this step.
